# Cardiolipin Biosynthesis CL(22:5(4Z,7Z,10Z,13Z,16Z)/18:2(9Z,12Z)/16:1(9Z)/14:0) (SMP0243256)

Organism: Homo sapiens
Category: Metabolite Pathway / Metabolic

## Summary
Cardiolipin (CL) is an important component of the inner mitochondrial membrane where it constitutes about 20% of the total lipid composition. It is essential for the optimal function of numerous enzymes that are involved in mitochondrial energy metabolism (Wikipedia). Cardiolipin biosynthesis occurs mainly in the mitochondria, but there also exists an alternative synthesis route for CDP-diacylglycerol that takes place in the endoplasmic reticulum. This second route may supplement this pathway. All membrane-localized enzymes are coloured dark green in the image. First, dihydroxyacetone phosphate (or glycerone phosphate) from glycolysis is used by the cytosolic enzyme glycerol-3-phosphate dehydrogenase [NAD(+)] to synthesize sn-glycerol 3-phosphate. Second, the mitochondrial outer membrane enzyme glycerol-3-phosphate acyltransferase esterifies an acyl-group to the sn-1 position of sn-glycerol 3-phosphate to form 1-acyl-sn-glycerol 3-phosphate (lysophosphatidic acid or LPA). Third, the enzyme 1-acyl-sn-glycerol-3-phosphate acyltransferase converts LPA into phosphatidic acid (PA or 1,2-diacyl-sn-glycerol 3-phosphate) by esterifying an acyl-group to the sn-2 position of the glycerol backbone. PA is then transferred to the inner mitochondrial membrane to continue cardiolipin synthesis. Fourth, magnesium-dependent phosphatidate cytidylyltransferase catalyzes the conversion of PA into CDP-diacylglycerol. Fifth, CDP-diacylglycerol--glycerol-3-phosphate 3-phosphatidyltransferase synthesizes phosphatidylglycerophosphate (PGP). Sixth, phosphatidylglycerophosphatase and protein-tyrosine phosphatase dephosphorylates PGP to form phosphatidylglycerol (PG). Last, cardiolipin synthase catalyzes the synthesis of cardiolipin by transferring a phosphatidyl group from a second CDP-diacylglycerol to PG. It requires a divalent metal cation cofactor.

## Reactions among these elements
1. Dihydroxyacetone phosphate + NADH => Glycerol 3-phosphate + NAD; catalyst: Glycerol-3-phosphate dehydrogenase [NAD(+)], cytoplasmic (GPD1)
2. Osbondoyl-CoA + Glycerol 3-phosphate => Coenzyme A + LysoPA(22:5(4Z,7Z,10Z,13Z,16Z)/0:0); catalyst: Glycerol-3-phosphate acyltransferase (GPAM)
3. LysoPA(22:5(4Z,7Z,10Z,13Z,16Z)/0:0) + Linoleoyl-CoA => PA(22:5(4Z,7Z,10Z,13Z,16Z)/18:2(9Z,12Z)) + Coenzyme A; catalyst: 1-Acyl-sn-glycerol-3-phosphate acyltransferase epsilon (AGPAT5)
4. Cytidine triphosphate + PA(22:5(4Z,7Z,10Z,13Z,16Z)/18:2(9Z,12Z)) => Pyrophosphate + CDP-DG(22:5(4Z,7Z,10Z,13Z,16Z)/18:2(9Z,12Z)); catalyst: Phosphatidate cytidylyltransferase 2 (CDS2)
5. CDP-DG(22:5(4Z,7Z,10Z,13Z,16Z)/18:2(9Z,12Z)) + Glycerol 3-phosphate => PGP(22:5(4Z,7Z,10Z,13Z,16Z)/18:2(9Z,12Z)) + Cytidine monophosphate; catalyst: CDP-diacylglycerol--glycerol-3-phosphate 3-phosphatidyltransferase, mitochondrial (PGS1)

## Proteins
Glycerol-3-phosphate dehydrogenase [NAD(+)], cytoplasmic (GPD1, P21695); 1-Acyl-sn-glycerol-3-phosphate acyltransferase epsilon (AGPAT5, Q9NUQ2); Phosphatidate cytidylyltransferase 2 (CDS2, O95674); CDP-diacylglycerol--glycerol-3-phosphate 3-phosphatidyltransferase, mitochondrial (PGS1, Q32NB8); Phosphatidylglycerophosphatase and protein-tyrosine phosphatase 1 (PTPMT1, Q8WUK0); Cardiolipin synthase (CRLS1, Q9UJA2); Glycerol-3-phosphate acyltransferase

## Genes in the diagram
GPAM

## Metabolites
CDP-DG(16:1(9Z)/14:0); CDP-DG(22:5(4Z,7Z,10Z,13Z,16Z)/18:2(9Z,12Z)); Coenzyme A; Cytidine monophosphate; Cytidine triphosphate; Dihydroxyacetone phosphate; Glycerol 3-phosphate; Hydrogen Ion; Linoleoyl-CoA; LysoPA(22:5(4Z,7Z,10Z,13Z,16Z)/0:0); NAD; NADH; Osbondoyl-CoA; PA(22:5(4Z,7Z,10Z,13Z,16Z)/18:2(9Z,12Z)); PG(16:0/16:0); PGP(22:5(4Z,7Z,10Z,13Z,16Z)/18:2(9Z,12Z)); Phosphate; Pyrophosphate; Water

## References
PMID 16678169, PMID 21173190, PMID 22409430, PMID 18238778, PMID 24549054, PMID 7772607, PMID 14702039, PMID 17974005